Lactobacillus reuteri CF48-3A (Tjmoutinho/Lactobacillus): Benzoate degradation
Organism: Limosilactobacillus reuteri CF48-3A
3 reactions and 2 genes.
The model file names no subsystems; reactions are grouped by the subsystem or pathway that their identifiers have in BiGG, VMH, KEGG or MetaCyc, so a group may be only a fragment of its pathway.

1. (S)-3-Hydroxybutanoyl-CoA:NADP+ oxidoreductase (rxn01452_c), EC 1.1.1.157
   NADP + (S)-3-Hydroxybutyryl-CoA <-> NADPH + H+ + Acetoacetyl-CoA  (cytosol)
   Genes: 525341_._3_._peg_._303 or 525341_._3_._peg_._303

2. rxn11610 (rxn11610_c), EC 3.7.1.-
   H2O + 4-Carboxy-2-hydroxymuconate semialdehyde <-> Formate + H+ + 4-Methylene-2-oxoglutarate  (cytosol)
   Genes: 525341_._3_._peg_._65

3. rxn03873 (rxn03873_c), EC 3.7.1.-, 3.7.1.21
   2 H2O + 6-Ketoxycyclohex-1-ene-1-carboxyl-CoA <-> H+ + 3-Hydroxypimelyl-CoA  (cytosol)
   Genes: 525341_._3_._peg_._65

Genes: 525341_._3_._peg_._303, 525341_._3_._peg_._65